output_orthofinder_from_CFT073 (PaulineGHG/aucomana): adenosylcobalamin biosynthesis from adenosylcobinamide-GDP I
Organism: an organism or community that the file does not name
3 reactions and 3 genes.

reaction | equation | compartment | EC | gene rule | PMID
DMBPPRIBOSYLTRANS-RXN: Nicotinate-nucleotide--dimethylbenzimidazole phosphoribosyltransferase | β-nicotinate D-ribonucleotide + 5,6-dimethylbenzimidazole -> α-ribazole 5'-phosphate + nicotinate + H+ | cytosol | - | LF82_0336 | -
COBALAMIN5PSYN-RXN: Cobalamin [5'-phosphate] synthase | adenosylcobinamide-GDP + α-ribazole 5'-phosphate -> adenosylcobalamin 5'-phosphate + GMP + H+ | cytosol | - | LF82_0335 | -
RXN-8770: Alpha-ribazole-5'-phosphate phosphatase | adenosylcobalamin 5'-phosphate + H2O -> adenosylcobalamin + phosphate | cytosol | - | LF82_0334 | -